Reactions with no subsystem in an organism or community that the file does not name (part 91 of 106)
Subsystem of modelKMX_Glucoseoxidase (edkerk/pcSecYeastSpecies), a genome-scale metabolic model of an organism or community that the file does not name. It holds 17130 reactions and 738 genes.

15712. r_KLMA_80361_peptide_translation
   647 ATP + 1294 H2O + 647 GTP + 21 Val-tRNA(Val) + 30 Ile-tRNA(Ile) + 33 Leu-tRNA(Leu) + 9 Met-tRNA(Met) + 6 Cys-tRNA(Cys) + 12 His-tRNA(His) + 7 Tyr-tRNA(Tyr) + 31 Ala-tRNA(Ala) + 17 Asn-tRNA(Asn) + 11 Gln-tRNA(Gln) + 17 Gly-tRNA(Gly) + 15 Lys-tRNA(Lys) + 7 Phe-tRNA(Phe) + 10 Pro-tRNA(Pro) + 22 Ser-tRNA(Ser) + 20 Thr-tRNA(Thr) + 22 Asp-tRNA(Asp) + 15 s_0428 + 18 s_0748 -> 1294 H+ + 647 ADP + 1294 phosphate + 647 GDP + 21 tRNA(Val), cytoplasmic + 30 tRNA(Ile), cytoplasmic + 33 tRNA(Leu), cytoplasmic + 9 tRNA(Met), cytoplasmic + 6 tRNA(Cys), cytoplasmic + 12 tRNA(His), cytoplasmic + 7 tRNA(Tyr), cytoplasmic + 31 tRNA(Ala), cytoplasmic + 17 tRNA(Asn), cytoplasmic + 11 tRNA(Gln), cytoplasmic + 17 tRNA(Gly), cytoplasmic + 15 tRNA(Lys), cytoplasmic + 7 tRNA(Phe), cytoplasmic + 10 tRNA(Pro), cytoplasmic + 22 tRNA(Ser), cytoplasmic + 20 tRNA(Thr), cytoplasmic + 22 tRNA(Asp), cytoplasmic + KLMA 80361 peptide + 15 s_1583 + 18 s_1591  (cytoplasm)

15713. r_KLMA_80367_peptide_translation
   1303 ATP + 2606 H2O + 1303 GTP + 44 Val-tRNA(Val) + 38 Ile-tRNA(Ile) + 47 Leu-tRNA(Leu) + Trp-tRNA(Trp) + 7 Met-tRNA(Met) + 2 Cys-tRNA(Cys) + 5 His-tRNA(His) + 12 Tyr-tRNA(Tyr) + 65 Ala-tRNA(Ala) + 32 Asn-tRNA(Asn) + 18 Gln-tRNA(Gln) + 55 Gly-tRNA(Gly) + 50 Lys-tRNA(Lys) + 28 Phe-tRNA(Phe) + 28 Pro-tRNA(Pro) + 42 Ser-tRNA(Ser) + 49 Thr-tRNA(Thr) + 45 Asp-tRNA(Asp) + 29 s_0428 + 54 s_0748 -> 2606 H+ + 1303 ADP + 2606 phosphate + 1303 GDP + 44 tRNA(Val), cytoplasmic + 38 tRNA(Ile), cytoplasmic + 47 tRNA(Leu), cytoplasmic + tRNA(Trp), cytoplasmic + 7 tRNA(Met), cytoplasmic + 2 tRNA(Cys), cytoplasmic + 5 tRNA(His), cytoplasmic + 12 tRNA(Tyr), cytoplasmic + 65 tRNA(Ala), cytoplasmic + 32 tRNA(Asn), cytoplasmic + 18 tRNA(Gln), cytoplasmic + 55 tRNA(Gly), cytoplasmic + 50 tRNA(Lys), cytoplasmic + 28 tRNA(Phe), cytoplasmic + 28 tRNA(Pro), cytoplasmic + 42 tRNA(Ser), cytoplasmic + 49 tRNA(Thr), cytoplasmic + 45 tRNA(Asp), cytoplasmic + KLMA 80367 peptide + 29 s_1583 + 54 s_1591  (cytoplasm)

15714. r_KLMA_80369_peptide_translation
   2149 ATP + 4298 H2O + 2149 GTP + 83 Val-tRNA(Val) + 71 Ile-tRNA(Ile) + 97 Leu-tRNA(Leu) + 22 Trp-tRNA(Trp) + 17 Met-tRNA(Met) + 11 Cys-tRNA(Cys) + 21 His-tRNA(His) + 49 Tyr-tRNA(Tyr) + 57 Ala-tRNA(Ala) + 45 Asn-tRNA(Asn) + 20 Gln-tRNA(Gln) + 54 Gly-tRNA(Gly) + 95 Lys-tRNA(Lys) + 50 Phe-tRNA(Phe) + 52 Pro-tRNA(Pro) + 61 Ser-tRNA(Ser) + 63 Thr-tRNA(Thr) + 75 Asp-tRNA(Asp) + 46 s_0428 + 85 s_0748 -> 4298 H+ + 2149 ADP + 4298 phosphate + 2149 GDP + 83 tRNA(Val), cytoplasmic + 71 tRNA(Ile), cytoplasmic + 97 tRNA(Leu), cytoplasmic + 22 tRNA(Trp), cytoplasmic + 17 tRNA(Met), cytoplasmic + 11 tRNA(Cys), cytoplasmic + 21 tRNA(His), cytoplasmic + 49 tRNA(Tyr), cytoplasmic + 57 tRNA(Ala), cytoplasmic + 45 tRNA(Asn), cytoplasmic + 20 tRNA(Gln), cytoplasmic + 54 tRNA(Gly), cytoplasmic + 95 tRNA(Lys), cytoplasmic + 50 tRNA(Phe), cytoplasmic + 52 tRNA(Pro), cytoplasmic + 61 tRNA(Ser), cytoplasmic + 63 tRNA(Thr), cytoplasmic + 75 tRNA(Asp), cytoplasmic + KLMA 80369 peptide + 46 s_1583 + 85 s_1591  (cytoplasm)

15715. r_KLMA_80375_peptide_translation
   1081 ATP + 2162 H2O + 1081 GTP + 25 Val-tRNA(Val) + 36 Ile-tRNA(Ile) + 71 Leu-tRNA(Leu) + 3 Trp-tRNA(Trp) + 10 Met-tRNA(Met) + 6 Cys-tRNA(Cys) + 13 His-tRNA(His) + 22 Tyr-tRNA(Tyr) + 20 Ala-tRNA(Ala) + 44 Asn-tRNA(Asn) + 21 Gln-tRNA(Gln) + 21 Gly-tRNA(Gly) + 46 Lys-tRNA(Lys) + 21 Phe-tRNA(Phe) + 23 Pro-tRNA(Pro) + 38 Ser-tRNA(Ser) + 28 Thr-tRNA(Thr) + 38 Asp-tRNA(Asp) + 22 s_0428 + 32 s_0748 -> 2162 H+ + 1081 ADP + 2162 phosphate + 1081 GDP + 25 tRNA(Val), cytoplasmic + 36 tRNA(Ile), cytoplasmic + 71 tRNA(Leu), cytoplasmic + 3 tRNA(Trp), cytoplasmic + 10 tRNA(Met), cytoplasmic + 6 tRNA(Cys), cytoplasmic + 13 tRNA(His), cytoplasmic + 22 tRNA(Tyr), cytoplasmic + 20 tRNA(Ala), cytoplasmic + 44 tRNA(Asn), cytoplasmic + 21 tRNA(Gln), cytoplasmic + 21 tRNA(Gly), cytoplasmic + 46 tRNA(Lys), cytoplasmic + 21 tRNA(Phe), cytoplasmic + 23 tRNA(Pro), cytoplasmic + 38 tRNA(Ser), cytoplasmic + 28 tRNA(Thr), cytoplasmic + 38 tRNA(Asp), cytoplasmic + KLMA 80375 peptide + 22 s_1583 + 32 s_1591  (cytoplasm)

15716. r_KLMA_80379_peptide_translation
   941 ATP + 1882 H2O + 941 GTP + 48 Val-tRNA(Val) + 29 Ile-tRNA(Ile) + 56 Leu-tRNA(Leu) + 13 Trp-tRNA(Trp) + 17 Met-tRNA(Met) + 8 Cys-tRNA(Cys) + 10 His-tRNA(His) + 26 Tyr-tRNA(Tyr) + 34 Ala-tRNA(Ala) + 19 Asn-tRNA(Asn) + 15 Gln-tRNA(Gln) + 13 Gly-tRNA(Gly) + 21 Lys-tRNA(Lys) + 28 Phe-tRNA(Phe) + 25 Pro-tRNA(Pro) + 31 Ser-tRNA(Ser) + 26 Thr-tRNA(Thr) + 13 Asp-tRNA(Asp) + 17 s_0428 + 21 s_0748 -> 1882 H+ + 941 ADP + 1882 phosphate + 941 GDP + 48 tRNA(Val), cytoplasmic + 29 tRNA(Ile), cytoplasmic + 56 tRNA(Leu), cytoplasmic + 13 tRNA(Trp), cytoplasmic + 17 tRNA(Met), cytoplasmic + 8 tRNA(Cys), cytoplasmic + 10 tRNA(His), cytoplasmic + 26 tRNA(Tyr), cytoplasmic + 34 tRNA(Ala), cytoplasmic + 19 tRNA(Asn), cytoplasmic + 15 tRNA(Gln), cytoplasmic + 13 tRNA(Gly), cytoplasmic + 21 tRNA(Lys), cytoplasmic + 28 tRNA(Phe), cytoplasmic + 25 tRNA(Pro), cytoplasmic + 31 tRNA(Ser), cytoplasmic + 26 tRNA(Thr), cytoplasmic + 13 tRNA(Asp), cytoplasmic + KLMA 80379 peptide + 17 s_1583 + 21 s_1591  (cytoplasm)

15717. r_KLMA_80389_peptide_translation
   1131 ATP + 2262 H2O + 1131 GTP + 34 Val-tRNA(Val) + 46 Ile-tRNA(Ile) + 55 Leu-tRNA(Leu) + 8 Trp-tRNA(Trp) + 22 Met-tRNA(Met) + 15 Cys-tRNA(Cys) + 6 His-tRNA(His) + 19 Tyr-tRNA(Tyr) + 43 Ala-tRNA(Ala) + 30 Asn-tRNA(Asn) + 12 Gln-tRNA(Gln) + 43 Gly-tRNA(Gly) + 30 Lys-tRNA(Lys) + 49 Phe-tRNA(Phe) + 18 Pro-tRNA(Pro) + 40 Ser-tRNA(Ser) + 43 Thr-tRNA(Thr) + 16 Asp-tRNA(Asp) + 14 s_0428 + 22 s_0748 -> 2262 H+ + 1131 ADP + 2262 phosphate + 1131 GDP + 34 tRNA(Val), cytoplasmic + 46 tRNA(Ile), cytoplasmic + 55 tRNA(Leu), cytoplasmic + 8 tRNA(Trp), cytoplasmic + 22 tRNA(Met), cytoplasmic + 15 tRNA(Cys), cytoplasmic + 6 tRNA(His), cytoplasmic + 19 tRNA(Tyr), cytoplasmic + 43 tRNA(Ala), cytoplasmic + 30 tRNA(Asn), cytoplasmic + 12 tRNA(Gln), cytoplasmic + 43 tRNA(Gly), cytoplasmic + 30 tRNA(Lys), cytoplasmic + 49 tRNA(Phe), cytoplasmic + 18 tRNA(Pro), cytoplasmic + 40 tRNA(Ser), cytoplasmic + 43 tRNA(Thr), cytoplasmic + 16 tRNA(Asp), cytoplasmic + KLMA 80389 peptide + 14 s_1583 + 22 s_1591  (cytoplasm)

15718. r_KLMA_80395_peptide_translation
   849 ATP + 1698 H2O + 849 GTP + 31 Val-tRNA(Val) + 33 Ile-tRNA(Ile) + 43 Leu-tRNA(Leu) + Trp-tRNA(Trp) + 4 Met-tRNA(Met) + 5 Cys-tRNA(Cys) + 10 His-tRNA(His) + 12 Tyr-tRNA(Tyr) + 32 Ala-tRNA(Ala) + 25 Asn-tRNA(Asn) + 17 Gln-tRNA(Gln) + 37 Gly-tRNA(Gly) + 37 Lys-tRNA(Lys) + 18 Phe-tRNA(Phe) + 17 Pro-tRNA(Pro) + 20 Ser-tRNA(Ser) + 19 Thr-tRNA(Thr) + 22 Asp-tRNA(Asp) + 15 s_0428 + 26 s_0748 -> 1698 H+ + 849 ADP + 1698 phosphate + 849 GDP + 31 tRNA(Val), cytoplasmic + 33 tRNA(Ile), cytoplasmic + 43 tRNA(Leu), cytoplasmic + tRNA(Trp), cytoplasmic + 4 tRNA(Met), cytoplasmic + 5 tRNA(Cys), cytoplasmic + 10 tRNA(His), cytoplasmic + 12 tRNA(Tyr), cytoplasmic + 32 tRNA(Ala), cytoplasmic + 25 tRNA(Asn), cytoplasmic + 17 tRNA(Gln), cytoplasmic + 37 tRNA(Gly), cytoplasmic + 37 tRNA(Lys), cytoplasmic + 18 tRNA(Phe), cytoplasmic + 17 tRNA(Pro), cytoplasmic + 20 tRNA(Ser), cytoplasmic + 19 tRNA(Thr), cytoplasmic + 22 tRNA(Asp), cytoplasmic + KLMA 80395 peptide + 15 s_1583 + 26 s_1591  (cytoplasm)

15719. r_KLMA_80406_peptide_translation
   767 ATP + 1534 H2O + 767 GTP + 26 Val-tRNA(Val) + 24 Ile-tRNA(Ile) + 40 Leu-tRNA(Leu) + 4 Trp-tRNA(Trp) + 5 Met-tRNA(Met) + 2 Cys-tRNA(Cys) + 15 His-tRNA(His) + 15 Tyr-tRNA(Tyr) + 29 Ala-tRNA(Ala) + 15 Asn-tRNA(Asn) + 14 Gln-tRNA(Gln) + 19 Gly-tRNA(Gly) + 24 Lys-tRNA(Lys) + 17 Phe-tRNA(Phe) + 15 Pro-tRNA(Pro) + 30 Ser-tRNA(Ser) + 23 Thr-tRNA(Thr) + 26 Asp-tRNA(Asp) + 16 s_0428 + 24 s_0748 -> 1534 H+ + 767 ADP + 1534 phosphate + 767 GDP + 26 tRNA(Val), cytoplasmic + 24 tRNA(Ile), cytoplasmic + 40 tRNA(Leu), cytoplasmic + 4 tRNA(Trp), cytoplasmic + 5 tRNA(Met), cytoplasmic + 2 tRNA(Cys), cytoplasmic + 15 tRNA(His), cytoplasmic + 15 tRNA(Tyr), cytoplasmic + 29 tRNA(Ala), cytoplasmic + 15 tRNA(Asn), cytoplasmic + 14 tRNA(Gln), cytoplasmic + 19 tRNA(Gly), cytoplasmic + 24 tRNA(Lys), cytoplasmic + 17 tRNA(Phe), cytoplasmic + 15 tRNA(Pro), cytoplasmic + 30 tRNA(Ser), cytoplasmic + 23 tRNA(Thr), cytoplasmic + 26 tRNA(Asp), cytoplasmic + KLMA 80406 peptide + 16 s_1583 + 24 s_1591  (cytoplasm)

15720. r_KLMA_80408_peptide_translation
   511 ATP + 1022 H2O + 511 GTP + 8 Val-tRNA(Val) + 17 Ile-tRNA(Ile) + 24 Leu-tRNA(Leu) + 4 Trp-tRNA(Trp) + 10 Met-tRNA(Met) + 14 Cys-tRNA(Cys) + 3 His-tRNA(His) + 12 Tyr-tRNA(Tyr) + 17 Ala-tRNA(Ala) + 12 Asn-tRNA(Asn) + 14 Gln-tRNA(Gln) + 12 Gly-tRNA(Gly) + 20 Lys-tRNA(Lys) + 5 Phe-tRNA(Phe) + 15 Pro-tRNA(Pro) + 12 Ser-tRNA(Ser) + 12 Thr-tRNA(Thr) + 13 Asp-tRNA(Asp) + 18 s_0428 + 13 s_0748 -> 1022 H+ + 511 ADP + 1022 phosphate + 511 GDP + 8 tRNA(Val), cytoplasmic + 17 tRNA(Ile), cytoplasmic + 24 tRNA(Leu), cytoplasmic + 4 tRNA(Trp), cytoplasmic + 10 tRNA(Met), cytoplasmic + 14 tRNA(Cys), cytoplasmic + 3 tRNA(His), cytoplasmic + 12 tRNA(Tyr), cytoplasmic + 17 tRNA(Ala), cytoplasmic + 12 tRNA(Asn), cytoplasmic + 14 tRNA(Gln), cytoplasmic + 12 tRNA(Gly), cytoplasmic + 20 tRNA(Lys), cytoplasmic + 5 tRNA(Phe), cytoplasmic + 15 tRNA(Pro), cytoplasmic + 12 tRNA(Ser), cytoplasmic + 12 tRNA(Thr), cytoplasmic + 13 tRNA(Asp), cytoplasmic + KLMA 80408 peptide + 18 s_1583 + 13 s_1591  (cytoplasm)

15721. r_KLMA_80411_peptide_translation
   1147 ATP + 2294 H2O + 1147 GTP + 40 Val-tRNA(Val) + 29 Ile-tRNA(Ile) + 40 Leu-tRNA(Leu) + 9 Trp-tRNA(Trp) + 23 Met-tRNA(Met) + 4 Cys-tRNA(Cys) + 14 His-tRNA(His) + 27 Tyr-tRNA(Tyr) + 31 Ala-tRNA(Ala) + 41 Asn-tRNA(Asn) + 28 Gln-tRNA(Gln) + 40 Gly-tRNA(Gly) + 19 Lys-tRNA(Lys) + 32 Phe-tRNA(Phe) + 34 Pro-tRNA(Pro) + 55 Ser-tRNA(Ser) + 38 Thr-tRNA(Thr) + 24 Asp-tRNA(Asp) + 21 s_0428 + 24 s_0748 -> 2294 H+ + 1147 ADP + 2294 phosphate + 1147 GDP + 40 tRNA(Val), cytoplasmic + 29 tRNA(Ile), cytoplasmic + 40 tRNA(Leu), cytoplasmic + 9 tRNA(Trp), cytoplasmic + 23 tRNA(Met), cytoplasmic + 4 tRNA(Cys), cytoplasmic + 14 tRNA(His), cytoplasmic + 27 tRNA(Tyr), cytoplasmic + 31 tRNA(Ala), cytoplasmic + 41 tRNA(Asn), cytoplasmic + 28 tRNA(Gln), cytoplasmic + 40 tRNA(Gly), cytoplasmic + 19 tRNA(Lys), cytoplasmic + 32 tRNA(Phe), cytoplasmic + 34 tRNA(Pro), cytoplasmic + 55 tRNA(Ser), cytoplasmic + 38 tRNA(Thr), cytoplasmic + 24 tRNA(Asp), cytoplasmic + KLMA 80411 peptide + 21 s_1583 + 24 s_1591  (cytoplasm)

15722. r_KLMA_80412_peptide_translation
   1339 ATP + 2678 H2O + 1339 GTP + 52 Val-tRNA(Val) + 34 Ile-tRNA(Ile) + 52 Leu-tRNA(Leu) + 15 Trp-tRNA(Trp) + 15 Met-tRNA(Met) + 12 Cys-tRNA(Cys) + 8 His-tRNA(His) + 22 Tyr-tRNA(Tyr) + 55 Ala-tRNA(Ala) + 25 Asn-tRNA(Asn) + 21 Gln-tRNA(Gln) + 50 Gly-tRNA(Gly) + 43 Lys-tRNA(Lys) + 23 Phe-tRNA(Phe) + 29 Pro-tRNA(Pro) + 56 Ser-tRNA(Ser) + 46 Thr-tRNA(Thr) + 38 Asp-tRNA(Asp) + 28 s_0428 + 45 s_0748 -> 2678 H+ + 1339 ADP + 2678 phosphate + 1339 GDP + 52 tRNA(Val), cytoplasmic + 34 tRNA(Ile), cytoplasmic + 52 tRNA(Leu), cytoplasmic + 15 tRNA(Trp), cytoplasmic + 15 tRNA(Met), cytoplasmic + 12 tRNA(Cys), cytoplasmic + 8 tRNA(His), cytoplasmic + 22 tRNA(Tyr), cytoplasmic + 55 tRNA(Ala), cytoplasmic + 25 tRNA(Asn), cytoplasmic + 21 tRNA(Gln), cytoplasmic + 50 tRNA(Gly), cytoplasmic + 43 tRNA(Lys), cytoplasmic + 23 tRNA(Phe), cytoplasmic + 29 tRNA(Pro), cytoplasmic + 56 tRNA(Ser), cytoplasmic + 46 tRNA(Thr), cytoplasmic + 38 tRNA(Asp), cytoplasmic + KLMA 80412 peptide + 28 s_1583 + 45 s_1591  (cytoplasm)

15723. r_KLMA_80415_peptide_translation
   2669 ATP + 5338 H2O + 2669 GTP + 81 Val-tRNA(Val) + 111 Ile-tRNA(Ile) + 158 Leu-tRNA(Leu) + 19 Trp-tRNA(Trp) + 31 Met-tRNA(Met) + 20 Cys-tRNA(Cys) + 15 His-tRNA(His) + 39 Tyr-tRNA(Tyr) + 95 Ala-tRNA(Ala) + 65 Asn-tRNA(Asn) + 44 Gln-tRNA(Gln) + 65 Gly-tRNA(Gly) + 78 Lys-tRNA(Lys) + 68 Phe-tRNA(Phe) + 36 Pro-tRNA(Pro) + 126 Ser-tRNA(Ser) + 77 Thr-tRNA(Thr) + 66 Asp-tRNA(Asp) + 63 s_0428 + 77 s_0748 -> 5338 H+ + 2669 ADP + 5338 phosphate + 2669 GDP + 81 tRNA(Val), cytoplasmic + 111 tRNA(Ile), cytoplasmic + 158 tRNA(Leu), cytoplasmic + 19 tRNA(Trp), cytoplasmic + 31 tRNA(Met), cytoplasmic + 20 tRNA(Cys), cytoplasmic + 15 tRNA(His), cytoplasmic + 39 tRNA(Tyr), cytoplasmic + 95 tRNA(Ala), cytoplasmic + 65 tRNA(Asn), cytoplasmic + 44 tRNA(Gln), cytoplasmic + 65 tRNA(Gly), cytoplasmic + 78 tRNA(Lys), cytoplasmic + 68 tRNA(Phe), cytoplasmic + 36 tRNA(Pro), cytoplasmic + 126 tRNA(Ser), cytoplasmic + 77 tRNA(Thr), cytoplasmic + 66 tRNA(Asp), cytoplasmic + KLMA 80415 peptide + 63 s_1583 + 77 s_1591  (cytoplasm)

15724. r_KLMA_80416_peptide_translation
   1073 ATP + 2146 H2O + 1073 GTP + 44 Val-tRNA(Val) + 60 Ile-tRNA(Ile) + 64 Leu-tRNA(Leu) + 7 Trp-tRNA(Trp) + 10 Met-tRNA(Met) + 10 Cys-tRNA(Cys) + 7 His-tRNA(His) + 22 Tyr-tRNA(Tyr) + 31 Ala-tRNA(Ala) + 26 Asn-tRNA(Asn) + 10 Gln-tRNA(Gln) + 43 Gly-tRNA(Gly) + 21 Lys-tRNA(Lys) + 44 Phe-tRNA(Phe) + 21 Pro-tRNA(Pro) + 45 Ser-tRNA(Ser) + 30 Thr-tRNA(Thr) + 7 Asp-tRNA(Asp) + 10 s_0428 + 24 s_0748 -> 2146 H+ + 1073 ADP + 2146 phosphate + 1073 GDP + 44 tRNA(Val), cytoplasmic + 60 tRNA(Ile), cytoplasmic + 64 tRNA(Leu), cytoplasmic + 7 tRNA(Trp), cytoplasmic + 10 tRNA(Met), cytoplasmic + 10 tRNA(Cys), cytoplasmic + 7 tRNA(His), cytoplasmic + 22 tRNA(Tyr), cytoplasmic + 31 tRNA(Ala), cytoplasmic + 26 tRNA(Asn), cytoplasmic + 10 tRNA(Gln), cytoplasmic + 43 tRNA(Gly), cytoplasmic + 21 tRNA(Lys), cytoplasmic + 44 tRNA(Phe), cytoplasmic + 21 tRNA(Pro), cytoplasmic + 45 tRNA(Ser), cytoplasmic + 30 tRNA(Thr), cytoplasmic + 7 tRNA(Asp), cytoplasmic + KLMA 80416 peptide + 10 s_1583 + 24 s_1591  (cytoplasm)

15725. r_KLMA_80427_peptide_translation
   1041 ATP + 2082 H2O + 1041 GTP + 39 Val-tRNA(Val) + 33 Ile-tRNA(Ile) + 46 Leu-tRNA(Leu) + 15 Trp-tRNA(Trp) + 19 Met-tRNA(Met) + 13 Cys-tRNA(Cys) + 8 His-tRNA(His) + 24 Tyr-tRNA(Tyr) + 49 Ala-tRNA(Ala) + 25 Asn-tRNA(Asn) + 7 Gln-tRNA(Gln) + 50 Gly-tRNA(Gly) + 16 Lys-tRNA(Lys) + 37 Phe-tRNA(Phe) + 17 Pro-tRNA(Pro) + 43 Ser-tRNA(Ser) + 30 Thr-tRNA(Thr) + 14 Asp-tRNA(Asp) + 16 s_0428 + 19 s_0748 -> 2082 H+ + 1041 ADP + 2082 phosphate + 1041 GDP + 39 tRNA(Val), cytoplasmic + 33 tRNA(Ile), cytoplasmic + 46 tRNA(Leu), cytoplasmic + 15 tRNA(Trp), cytoplasmic + 19 tRNA(Met), cytoplasmic + 13 tRNA(Cys), cytoplasmic + 8 tRNA(His), cytoplasmic + 24 tRNA(Tyr), cytoplasmic + 49 tRNA(Ala), cytoplasmic + 25 tRNA(Asn), cytoplasmic + 7 tRNA(Gln), cytoplasmic + 50 tRNA(Gly), cytoplasmic + 16 tRNA(Lys), cytoplasmic + 37 tRNA(Phe), cytoplasmic + 17 tRNA(Pro), cytoplasmic + 43 tRNA(Ser), cytoplasmic + 30 tRNA(Thr), cytoplasmic + 14 tRNA(Asp), cytoplasmic + KLMA 80427 peptide + 16 s_1583 + 19 s_1591  (cytoplasm)

15726. r_KLMA_90002_peptide_translation
   497 ATP + 994 H2O + 497 GTP + 20 Val-tRNA(Val) + 28 Ile-tRNA(Ile) + 26 Leu-tRNA(Leu) + 5 Trp-tRNA(Trp) + 7 Met-tRNA(Met) + 3 Cys-tRNA(Cys) + 5 His-tRNA(His) + 13 Tyr-tRNA(Tyr) + 14 Ala-tRNA(Ala) + 9 Asn-tRNA(Asn) + 10 Gln-tRNA(Gln) + 12 Gly-tRNA(Gly) + 7 Lys-tRNA(Lys) + 14 Phe-tRNA(Phe) + 13 Pro-tRNA(Pro) + 16 Ser-tRNA(Ser) + 12 Thr-tRNA(Thr) + 14 Asp-tRNA(Asp) + 5 s_0428 + 15 s_0748 -> 994 H+ + 497 ADP + 994 phosphate + 497 GDP + 20 tRNA(Val), cytoplasmic + 28 tRNA(Ile), cytoplasmic + 26 tRNA(Leu), cytoplasmic + 5 tRNA(Trp), cytoplasmic + 7 tRNA(Met), cytoplasmic + 3 tRNA(Cys), cytoplasmic + 5 tRNA(His), cytoplasmic + 13 tRNA(Tyr), cytoplasmic + 14 tRNA(Ala), cytoplasmic + 9 tRNA(Asn), cytoplasmic + 10 tRNA(Gln), cytoplasmic + 12 tRNA(Gly), cytoplasmic + 7 tRNA(Lys), cytoplasmic + 14 tRNA(Phe), cytoplasmic + 13 tRNA(Pro), cytoplasmic + 16 tRNA(Ser), cytoplasmic + 12 tRNA(Thr), cytoplasmic + 14 tRNA(Asp), cytoplasmic + KLMA 90002 peptide + 5 s_1583 + 15 s_1591  (cytoplasm)

15727. r_KLMA_90003_peptide_translation
   771 ATP + 1542 H2O + 771 GTP + 35 Val-tRNA(Val) + 39 Ile-tRNA(Ile) + 44 Leu-tRNA(Leu) + 8 Trp-tRNA(Trp) + 13 Met-tRNA(Met) + 5 Cys-tRNA(Cys) + 13 His-tRNA(His) + 19 Tyr-tRNA(Tyr) + 21 Ala-tRNA(Ala) + 19 Asn-tRNA(Asn) + 7 Gln-tRNA(Gln) + 30 Gly-tRNA(Gly) + 7 Lys-tRNA(Lys) + 38 Phe-tRNA(Phe) + 19 Pro-tRNA(Pro) + 27 Ser-tRNA(Ser) + 16 Thr-tRNA(Thr) + 8 Asp-tRNA(Asp) + 11 s_0428 + 6 s_0748 -> 1542 H+ + 771 ADP + 1542 phosphate + 771 GDP + 35 tRNA(Val), cytoplasmic + 39 tRNA(Ile), cytoplasmic + 44 tRNA(Leu), cytoplasmic + 8 tRNA(Trp), cytoplasmic + 13 tRNA(Met), cytoplasmic + 5 tRNA(Cys), cytoplasmic + 13 tRNA(His), cytoplasmic + 19 tRNA(Tyr), cytoplasmic + 21 tRNA(Ala), cytoplasmic + 19 tRNA(Asn), cytoplasmic + 7 tRNA(Gln), cytoplasmic + 30 tRNA(Gly), cytoplasmic + 7 tRNA(Lys), cytoplasmic + 38 tRNA(Phe), cytoplasmic + 19 tRNA(Pro), cytoplasmic + 27 tRNA(Ser), cytoplasmic + 16 tRNA(Thr), cytoplasmic + 8 tRNA(Asp), cytoplasmic + KLMA 90003 peptide + 11 s_1583 + 6 s_1591  (cytoplasm)

15728. r_KLMA_90009_peptide_translation
   99 ATP + 198 H2O + 99 GTP + 5 Val-tRNA(Val) + 3 Ile-tRNA(Ile) + 12 Leu-tRNA(Leu) + 2 Met-tRNA(Met) + 4 Tyr-tRNA(Tyr) + 2 Ala-tRNA(Ala) + Asn-tRNA(Asn) + 4 Gln-tRNA(Gln) + Gly-tRNA(Gly) + Lys-tRNA(Lys) + 6 Phe-tRNA(Phe) + 3 Pro-tRNA(Pro) + 2 Ser-tRNA(Ser) + Thr-tRNA(Thr) + 2 s_0428 -> 198 H+ + 99 ADP + 198 phosphate + 99 GDP + 5 tRNA(Val), cytoplasmic + 3 tRNA(Ile), cytoplasmic + 12 tRNA(Leu), cytoplasmic + 2 tRNA(Met), cytoplasmic + 4 tRNA(Tyr), cytoplasmic + 2 tRNA(Ala), cytoplasmic + tRNA(Asn), cytoplasmic + 4 tRNA(Gln), cytoplasmic + tRNA(Gly), cytoplasmic + tRNA(Lys), cytoplasmic + 6 tRNA(Phe), cytoplasmic + 3 tRNA(Pro), cytoplasmic + 2 tRNA(Ser), cytoplasmic + tRNA(Thr), cytoplasmic + KLMA 90009 peptide + 2 s_1583  (cytoplasm)

15729. r_KLMA_90010_peptide_translation
   515 ATP + 1030 H2O + 515 GTP + 20 Val-tRNA(Val) + 30 Ile-tRNA(Ile) + 46 Leu-tRNA(Leu) + 5 Trp-tRNA(Trp) + 6 Met-tRNA(Met) + 4 His-tRNA(His) + 9 Tyr-tRNA(Tyr) + 11 Ala-tRNA(Ala) + 10 Asn-tRNA(Asn) + 4 Gln-tRNA(Gln) + 19 Gly-tRNA(Gly) + 6 Lys-tRNA(Lys) + 26 Phe-tRNA(Phe) + 9 Pro-tRNA(Pro) + 25 Ser-tRNA(Ser) + 16 Thr-tRNA(Thr) + 4 Asp-tRNA(Asp) + 3 s_0428 + 4 s_0748 -> 1030 H+ + 515 ADP + 1030 phosphate + 515 GDP + 20 tRNA(Val), cytoplasmic + 30 tRNA(Ile), cytoplasmic + 46 tRNA(Leu), cytoplasmic + 5 tRNA(Trp), cytoplasmic + 6 tRNA(Met), cytoplasmic + 4 tRNA(His), cytoplasmic + 9 tRNA(Tyr), cytoplasmic + 11 tRNA(Ala), cytoplasmic + 10 tRNA(Asn), cytoplasmic + 4 tRNA(Gln), cytoplasmic + 19 tRNA(Gly), cytoplasmic + 6 tRNA(Lys), cytoplasmic + 26 tRNA(Phe), cytoplasmic + 9 tRNA(Pro), cytoplasmic + 25 tRNA(Ser), cytoplasmic + 16 tRNA(Thr), cytoplasmic + 4 tRNA(Asp), cytoplasmic + KLMA 90010 peptide + 3 s_1583 + 4 s_1591  (cytoplasm)

15730. r_KLMA_90011_peptide_translation
   541 ATP + 1082 H2O + 541 GTP + 22 Val-tRNA(Val) + 25 Ile-tRNA(Ile) + 35 Leu-tRNA(Leu) + 9 Trp-tRNA(Trp) + 10 Met-tRNA(Met) + Cys-tRNA(Cys) + 15 His-tRNA(His) + 17 Tyr-tRNA(Tyr) + 20 Ala-tRNA(Ala) + 6 Asn-tRNA(Asn) + 5 Gln-tRNA(Gln) + 20 Gly-tRNA(Gly) + 3 Lys-tRNA(Lys) + 17 Phe-tRNA(Phe) + 9 Pro-tRNA(Pro) + 16 Ser-tRNA(Ser) + 23 Thr-tRNA(Thr) + 5 Asp-tRNA(Asp) + 6 s_0428 + 6 s_0748 -> 1082 H+ + 541 ADP + 1082 phosphate + 541 GDP + 22 tRNA(Val), cytoplasmic + 25 tRNA(Ile), cytoplasmic + 35 tRNA(Leu), cytoplasmic + 9 tRNA(Trp), cytoplasmic + 10 tRNA(Met), cytoplasmic + tRNA(Cys), cytoplasmic + 15 tRNA(His), cytoplasmic + 17 tRNA(Tyr), cytoplasmic + 20 tRNA(Ala), cytoplasmic + 6 tRNA(Asn), cytoplasmic + 5 tRNA(Gln), cytoplasmic + 20 tRNA(Gly), cytoplasmic + 3 tRNA(Lys), cytoplasmic + 17 tRNA(Phe), cytoplasmic + 9 tRNA(Pro), cytoplasmic + 16 tRNA(Ser), cytoplasmic + 23 tRNA(Thr), cytoplasmic + 5 tRNA(Asp), cytoplasmic + KLMA 90011 peptide + 6 s_1583 + 6 s_1591  (cytoplasm)

15731. r_KLMA_90012_peptide_translation
   153 ATP + 306 H2O + 153 GTP + 4 Val-tRNA(Val) + 9 Ile-tRNA(Ile) + 14 Leu-tRNA(Leu) + 3 Met-tRNA(Met) + Cys-tRNA(Cys) + 2 Tyr-tRNA(Tyr) + 10 Ala-tRNA(Ala) + Asn-tRNA(Asn) + 2 Gln-tRNA(Gln) + 9 Gly-tRNA(Gly) + 2 Lys-tRNA(Lys) + 5 Phe-tRNA(Phe) + 2 Pro-tRNA(Pro) + 6 Ser-tRNA(Ser) + 3 Thr-tRNA(Thr) + Asp-tRNA(Asp) + s_0428 + s_0748 -> 306 H+ + 153 ADP + 306 phosphate + 153 GDP + 4 tRNA(Val), cytoplasmic + 9 tRNA(Ile), cytoplasmic + 14 tRNA(Leu), cytoplasmic + 3 tRNA(Met), cytoplasmic + tRNA(Cys), cytoplasmic + 2 tRNA(Tyr), cytoplasmic + 10 tRNA(Ala), cytoplasmic + tRNA(Asn), cytoplasmic + 2 tRNA(Gln), cytoplasmic + 9 tRNA(Gly), cytoplasmic + 2 tRNA(Lys), cytoplasmic + 5 tRNA(Phe), cytoplasmic + 2 tRNA(Pro), cytoplasmic + 6 tRNA(Ser), cytoplasmic + 3 tRNA(Thr), cytoplasmic + tRNA(Asp), cytoplasmic + KLMA 90012 peptide + s_1583 + s_1591  (cytoplasm)

15732. sec_Sgt2_Get4_Get5_complex_formation
   KLMA 80036 folding + KLMA 40185 folding + KLMA 10400 folding -> sec Sgt2 Get4 Get5 complex  (cytoplasm)

15733. sec_Get3_complex_formation
   KLMA 20650 folding -> sec Get3 complex  (cytoplasm)

15734. sec_OSTC_complex_formation
   KLMA_30378_folding [cell envelope] + KLMA_20114_folding [endoplasmic reticulum membrane] + KLMA_80229_folding [endoplasmic reticulum membrane] + KLMA_80204_folding [endoplasmic reticulum membrane] + KLMA_40592_folding [endoplasmic reticulum membrane] + KLMA_50390_folding [endoplasmic reticulum membrane] + 2 KLMA_20382_folding [endoplasmic reticulum membrane] + KLMA 50598 folding [cytoplasm] -> sec_OSTC_complex [endoplasmic reticulum membrane]

15735. KLMA_10049 signal peptide recognition
   KLMA 10049 peptide -> KLMA 10049 translocate 1  (cytoplasm)

15736. KLMA_10049 signal peptide recognition
   KLMA 10049 translocate 1 -> KLMA 10049 translocate 2  (cytoplasm)

15737. Biding of KLMA_10049-SRPC-SRC to the translocator SEC61C SRCPC and SRC dissociation
   2 H2O + 2 GTP + KLMA 10049 translocate 2 -> H+ + 2 phosphate + 2 GDP + KLMA 10049 translocate 3  (cytoplasm)

15738. Biding of KLMA_10049-SRPC-SRC to the translocator SEC61C alternative SRCPC and SRC dissociation
   2 H2O + 2 GTP + KLMA 10049 translocate 2 -> H+ + 2 phosphate + 2 GDP + KLMA 10049 translocate 3  (cytoplasm)

15739. KLMA_10094 signal peptide recognition
   KLMA 10094 peptide -> KLMA 10094 translocate 1  (cytoplasm)

15740. KLMA_10094 signal peptide recognition
   KLMA 10094 translocate 1 -> KLMA 10094 translocate 2  (cytoplasm)

15741. Biding of KLMA_10094-SRPC-SRC to the translocator SEC61C SRCPC and SRC dissociation
   2 H2O + 2 GTP + KLMA 10094 translocate 2 -> H+ + 2 phosphate + 2 GDP + KLMA 10094 translocate 3  (cytoplasm)

15742. Biding of KLMA_10094-SRPC-SRC to the translocator SEC61C alternative SRCPC and SRC dissociation
   2 H2O + 2 GTP + KLMA 10094 translocate 2 -> H+ + 2 phosphate + 2 GDP + KLMA 10094 translocate 3  (cytoplasm)

15743. KLMA_10112 folding into c
   KLMA 10112 peptide -> KLMA 10112 folding  (cytoplasm)

15744. KLMA_10112 Misfolding
   KLMA 10112 folding -> KLMA 10112 misfolding  (cytoplasm)

15745. KLMA_10112 Misfolding
   KLMA 10112 misfolding -> KLMA 10112 subunit  (cytoplasm)

15746. r_KLMA_10112_subunit_degradation
   452 ATP + 452 H2O + KLMA 10112 subunit -> 452 H+ + 452 ADP + 452 phosphate + 25 L-glycine + 26 L-serine + 26 L-glutamate + 17 L-glutamine + 19 L-aspartate + 15 L-alanine + 20 L-asparagine + 11 L-arginine + 12 L-threonine + 2 L-cysteine + L-tryptophan + 11 L-methionine + 29 L-leucine + 21 L-valine + 22 L-isoleucine + 34 L-lysine + 26 L-proline + 2 L-histidine + 19 L-phenylalanine + 11 L-tyrosine  (cytoplasm)

15747. KLMA_10371 signal peptide recognition
   KLMA 10371 peptide -> KLMA 10371 translocate 1  (cytoplasm)

15748. KLMA_10371 signal peptide recognition
   KLMA 10371 translocate 1 -> KLMA 10371 translocate 2  (cytoplasm)

15749. Biding of KLMA_10371-SRPC-SRC to the translocator SEC61C SRCPC and SRC dissociation
   2 H2O + 2 GTP + KLMA 10371 translocate 2 -> H+ + 2 phosphate + 2 GDP + KLMA 10371 translocate 3  (cytoplasm)

15750. Biding of KLMA_10371-SRPC-SRC to the translocator SEC61C alternative SRCPC and SRC dissociation
   2 H2O + 2 GTP + KLMA 10371 translocate 2 -> H+ + 2 phosphate + 2 GDP + KLMA 10371 translocate 3  (cytoplasm)

15751. KLMA_10400 folding into c
   KLMA 10400 peptide -> KLMA 10400 folding  (cytoplasm)

15752. KLMA_10400 Misfolding
   KLMA 10400 folding -> KLMA 10400 misfolding  (cytoplasm)

15753. KLMA_10400 Misfolding
   KLMA 10400 misfolding -> KLMA 10400 subunit  (cytoplasm)

15754. r_KLMA_10400_subunit_degradation
   279 ATP + 279 H2O + KLMA 10400 subunit -> 279 H+ + 279 ADP + 279 phosphate + 6 L-glycine + 14 L-serine + 17 L-glutamate + 8 L-glutamine + 13 L-aspartate + 25 L-alanine + 6 L-asparagine + 6 L-arginine + 13 L-threonine + 2 L-tryptophan + 4 L-methionine + 25 L-leucine + 16 L-valine + 11 L-isoleucine + 21 L-lysine + 18 L-proline + 2 L-histidine + 6 L-phenylalanine + 3 L-tyrosine  (cytoplasm)

15755. KLMA_10441 signal peptide recognition
   KLMA 10441 peptide -> KLMA 10441 translocate 1  (cytoplasm)

15756. KLMA_10441 signal peptide recognition
   KLMA 10441 translocate 1 -> KLMA 10441 translocate 2  (cytoplasm)

15757. Biding of KLMA_10441-SRPC-SRC to the translocator SEC61C SRCPC and SRC dissociation
   2 H2O + 2 GTP + KLMA 10441 translocate 2 -> H+ + 2 phosphate + 2 GDP + KLMA 10441 translocate 3  (cytoplasm)

15758. Biding of KLMA_10441-SRPC-SRC to the translocator SEC61C alternative SRCPC and SRC dissociation
   2 H2O + 2 GTP + KLMA 10441 translocate 2 -> H+ + 2 phosphate + 2 GDP + KLMA 10441 translocate 3  (cytoplasm)

15759. KLMA_10448 signal peptide recognition
   KLMA 10448 peptide -> KLMA 10448 translocate 1  (cytoplasm)

15760. KLMA_10448 signal peptide recognition
   KLMA 10448 translocate 1 -> KLMA 10448 translocate 2  (cytoplasm)

15761. Biding of KLMA_10448-SRPC-SRC to the translocator SEC61C SRCPC and SRC dissociation
   2 H2O + 2 GTP + KLMA 10448 translocate 2 -> H+ + 2 phosphate + 2 GDP + KLMA 10448 translocate 3  (cytoplasm)

15762. Biding of KLMA_10448-SRPC-SRC to the translocator SEC61C alternative SRCPC and SRC dissociation
   2 H2O + 2 GTP + KLMA 10448 translocate 2 -> H+ + 2 phosphate + 2 GDP + KLMA 10448 translocate 3  (cytoplasm)

15763. KLMA_10478 signal peptide recognition
   KLMA 10478 peptide -> KLMA 10478 translocate 1  (cytoplasm)

15764. KLMA_10478 signal peptide recognition
   KLMA 10478 translocate 1 -> KLMA 10478 translocate 2  (cytoplasm)

15765. Biding of KLMA_10478-SRPC-SRC to the translocator SEC61C SRCPC and SRC dissociation
   2 H2O + 2 GTP + KLMA 10478 translocate 2 -> H+ + 2 phosphate + 2 GDP + KLMA 10478 translocate 3  (cytoplasm)

15766. Biding of KLMA_10478-SRPC-SRC to the translocator SEC61C alternative SRCPC and SRC dissociation
   2 H2O + 2 GTP + KLMA 10478 translocate 2 -> H+ + 2 phosphate + 2 GDP + KLMA 10478 translocate 3  (cytoplasm)

15767. KLMA_10480 folding into c
   KLMA 10480 peptide -> KLMA 10480 folding  (cytoplasm)

15768. KLMA_10480 Misfolding
   KLMA 10480 folding -> KLMA 10480 misfolding  (cytoplasm)

15769. KLMA_10480 Misfolding
   KLMA 10480 misfolding -> KLMA 10480 subunit  (cytoplasm)

15770. r_KLMA_10480_subunit_degradation
   1082 ATP + 1082 H2O + KLMA 10480 subunit -> 1082 H+ + 1082 ADP + 1082 phosphate + 15 L-glycine + 95 L-serine + 68 L-glutamate + 28 L-glutamine + 73 L-aspartate + 58 L-alanine + 42 L-asparagine + 39 L-arginine + 33 L-threonine + 10 L-cysteine + 5 L-tryptophan + 13 L-methionine + 90 L-leucine + 54 L-valine + 56 L-isoleucine + 49 L-lysine + 34 L-proline + 15 L-histidine + 34 L-phenylalanine + 23 L-tyrosine  (cytoplasm)

15771. KLMA_10548 signal peptide recognition
   KLMA 10548 peptide -> KLMA 10548 translocate 1  (cytoplasm)

15772. KLMA_10548 signal peptide recognition
   KLMA 10548 translocate 1 -> KLMA 10548 translocate 2  (cytoplasm)

15773. Biding of KLMA_10548-SRPC-SRC to the translocator SEC61C SRCPC and SRC dissociation
   2 H2O + 2 GTP + KLMA 10548 translocate 2 -> H+ + 2 phosphate + 2 GDP + KLMA 10548 translocate 3  (cytoplasm)

15774. Biding of KLMA_10548-SRPC-SRC to the translocator SEC61C alternative SRCPC and SRC dissociation
   2 H2O + 2 GTP + KLMA 10548 translocate 2 -> H+ + 2 phosphate + 2 GDP + KLMA 10548 translocate 3  (cytoplasm)

15775. KLMA_10585 folding into c
   KLMA 10585 peptide -> KLMA 10585 folding  (cytoplasm)

15776. KLMA_10585 Misfolding
   KLMA 10585 folding -> KLMA 10585 misfolding  (cytoplasm)

15777. KLMA_10585 Misfolding
   KLMA 10585 misfolding -> KLMA 10585 subunit  (cytoplasm)

15778. r_KLMA_10585_subunit_degradation
   503 ATP + 503 H2O + KLMA 10585 subunit -> 503 H+ + 503 ADP + 503 phosphate + 50 L-glycine + 41 L-serine + 16 L-glutamate + 27 L-glutamine + 19 L-aspartate + 52 L-alanine + 25 L-asparagine + 15 L-arginine + 17 L-threonine + L-tryptophan + 17 L-methionine + 24 L-leucine + 14 L-valine + 11 L-isoleucine + 8 L-lysine + 25 L-proline + 4 L-histidine + 18 L-phenylalanine + 4 L-tyrosine  (cytoplasm)

15779. KLMA_10588 folding into c
   KLMA 10588 peptide -> KLMA 10588 folding  (cytoplasm)

15780. KLMA_10588 Misfolding
   KLMA 10588 folding -> KLMA 10588 misfolding  (cytoplasm)

15781. KLMA_10588 Misfolding
   KLMA 10588 misfolding -> KLMA 10588 subunit  (cytoplasm)

15782. r_KLMA_10588_subunit_degradation
   357 ATP + 357 H2O + KLMA 10588 subunit -> 357 H+ + 357 ADP + 357 phosphate + 19 L-glycine + 19 L-serine + 20 L-glutamate + 16 L-glutamine + 17 L-aspartate + 20 L-alanine + 7 L-asparagine + 14 L-arginine + 10 L-threonine + 2 L-cysteine + 9 L-methionine + 20 L-leucine + 18 L-valine + 16 L-isoleucine + 23 L-lysine + 24 L-proline + 7 L-histidine + 10 L-phenylalanine + 5 L-tyrosine  (cytoplasm)

15783. KLMA_10618 signal peptide recognition
   KLMA 10618 peptide -> KLMA 10618 translocate 1  (cytoplasm)

15784. KLMA_10618 signal peptide recognition
   KLMA 10618 translocate 1 -> KLMA 10618 translocate 2  (cytoplasm)

15785. Biding of KLMA_10618-SRPC-SRC to the translocator SEC61C SRCPC and SRC dissociation
   2 H2O + 2 GTP + KLMA 10618 translocate 2 -> H+ + 2 phosphate + 2 GDP + KLMA 10618 translocate 3  (cytoplasm)

15786. Biding of KLMA_10618-SRPC-SRC to the translocator SEC61C alternative SRCPC and SRC dissociation
   2 H2O + 2 GTP + KLMA 10618 translocate 2 -> H+ + 2 phosphate + 2 GDP + KLMA 10618 translocate 3  (cytoplasm)

15787. KLMA_10729 folding into c
   KLMA 10729 peptide -> KLMA 10729 folding  (cytoplasm)

15788. KLMA_10729 Misfolding
   KLMA 10729 folding -> KLMA 10729 misfolding  (cytoplasm)

15789. KLMA_10729 Misfolding
   KLMA 10729 misfolding -> KLMA 10729 subunit  (cytoplasm)

15790. r_KLMA_10729_subunit_degradation
   1790 ATP + 1790 H2O + KLMA 10729 subunit -> 1790 H+ + 1790 ADP + 1790 phosphate + 50 L-glycine + 124 L-serine + 90 L-glutamate + 54 L-glutamine + 108 L-aspartate + 72 L-alanine + 81 L-asparagine + 40 L-arginine + 64 L-threonine + 19 L-cysteine + 9 L-tryptophan + 19 L-methionine + 177 L-leucine + 88 L-valine + 114 L-isoleucine + 95 L-lysine + 50 L-proline + 24 L-histidine + 63 L-phenylalanine + 37 L-tyrosine  (cytoplasm)

15791. KLMA_10751 signal peptide recognition
   KLMA 10751 peptide -> KLMA 10751 translocate 1  (cytoplasm)

15792. KLMA_10751 signal peptide recognition
   KLMA 10751 translocate 1 -> KLMA 10751 translocate 2  (cytoplasm)

15793. Biding of KLMA_10751-SRPC-SRC to the translocator SEC61C SRCPC and SRC dissociation
   2 H2O + 2 GTP + KLMA 10751 translocate 2 -> H+ + 2 phosphate + 2 GDP + KLMA 10751 translocate 3  (cytoplasm)

15794. Biding of KLMA_10751-SRPC-SRC to the translocator SEC61C alternative SRCPC and SRC dissociation
   2 H2O + 2 GTP + KLMA 10751 translocate 2 -> H+ + 2 phosphate + 2 GDP + KLMA 10751 translocate 3  (cytoplasm)

15795. KLMA_10779_Post_translation_PSTA_sec_RAC_complex
   KLMA 10779 peptide -> KLMA 10779 translocate 1  (cytoplasm)

15796. KLMA_10779_Post_translation_PSTA_sec_Ssa1_Ydj1_Snl1_complex
   ATP + H2O + KLMA 10779 translocate 1 -> H+ + ADP + phosphate + KLMA 10779 translocate 2  (cytoplasm)

15797. KLMA_10779_Post_translation_PSTA_sec_SEC61SEC63C_complex
   KLMA 10779 translocate 2 -> KLMA 10779 translocate 3  (cytoplasm)

15798. KLMA_10793_Post_translation_PSTA_sec_RAC_complex
   KLMA 10793 peptide -> KLMA 10793 translocate 1  (cytoplasm)

15799. KLMA_10793_Post_translation_PSTA_sec_Ssa1_Ydj1_Snl1_complex
   ATP + H2O + KLMA 10793 translocate 1 -> H+ + ADP + phosphate + KLMA 10793 translocate 2  (cytoplasm)

15800. KLMA_10793_Post_translation_PSTA_sec_SEC61SEC63C_complex
   KLMA 10793 translocate 2 -> KLMA 10793 translocate 3  (cytoplasm)

15801. KLMA_10796 folding into c
   KLMA 10796 peptide -> KLMA 10796 folding  (cytoplasm)

15802. KLMA_10796 Misfolding
   KLMA 10796 folding -> KLMA 10796 misfolding  (cytoplasm)

15803. KLMA_10796 Misfolding
   KLMA 10796 misfolding -> KLMA 10796 subunit  (cytoplasm)

15804. r_KLMA_10796_subunit_degradation
   460 ATP + 460 H2O + KLMA 10796 subunit -> 460 H+ + 460 ADP + 460 phosphate + 17 L-glycine + 28 L-serine + 29 L-glutamate + 15 L-glutamine + 27 L-aspartate + 14 L-alanine + 23 L-asparagine + 22 L-arginine + 17 L-threonine + 12 L-cysteine + 10 L-tryptophan + 6 L-methionine + 36 L-leucine + 13 L-valine + 14 L-isoleucine + 25 L-lysine + 7 L-proline + 5 L-histidine + 15 L-phenylalanine + 20 L-tyrosine  (cytoplasm)

15805. KLMA_10812 folding into c
   KLMA 10812 peptide -> KLMA 10812 folding  (cytoplasm)

15806. KLMA_10812 Misfolding
   KLMA 10812 folding -> KLMA 10812 misfolding  (cytoplasm)

15807. KLMA_10812 Misfolding
   KLMA 10812 misfolding -> KLMA 10812 subunit  (cytoplasm)

15808. r_KLMA_10812_subunit_degradation
   774 ATP + 774 H2O + KLMA 10812 subunit -> 774 H+ + 774 ADP + 774 phosphate + 37 L-glycine + 57 L-serine + 41 L-glutamate + 33 L-glutamine + 29 L-aspartate + 33 L-alanine + 27 L-asparagine + 22 L-arginine + 42 L-threonine + 9 L-cysteine + 8 L-tryptophan + 15 L-methionine + 55 L-leucine + 35 L-valine + 29 L-isoleucine + 33 L-lysine + 26 L-proline + 25 L-histidine + 22 L-phenylalanine + 19 L-tyrosine  (cytoplasm)

15809. KLMA_20068 signal peptide recognition
   KLMA 20068 peptide -> KLMA 20068 translocate 1  (cytoplasm)

15810. KLMA_20068 signal peptide recognition
   KLMA 20068 translocate 1 -> KLMA 20068 translocate 2  (cytoplasm)

15811. Biding of KLMA_20068-SRPC-SRC to the translocator SEC61C SRCPC and SRC dissociation
   2 H2O + 2 GTP + KLMA 20068 translocate 2 -> H+ + 2 phosphate + 2 GDP + KLMA 20068 translocate 3  (cytoplasm)

15812. Biding of KLMA_20068-SRPC-SRC to the translocator SEC61C alternative SRCPC and SRC dissociation
   2 H2O + 2 GTP + KLMA 20068 translocate 2 -> H+ + 2 phosphate + 2 GDP + KLMA 20068 translocate 3  (cytoplasm)

15813. KLMA_20078 folding into c
   KLMA 20078 peptide -> KLMA 20078 folding  (cytoplasm)

15814. KLMA_20078 Misfolding
   KLMA 20078 folding -> KLMA 20078 misfolding  (cytoplasm)

15815. KLMA_20078 Misfolding
   KLMA 20078 misfolding -> KLMA 20078 subunit  (cytoplasm)

15816. r_KLMA_20078_subunit_degradation
   936 ATP + 936 H2O + KLMA 20078 subunit -> 936 H+ + 936 ADP + 936 phosphate + 21 L-glycine + 79 L-serine + 44 L-glutamate + 46 L-glutamine + 44 L-aspartate + 39 L-alanine + 44 L-asparagine + 44 L-arginine + 46 L-threonine + 5 L-cysteine + 4 L-tryptophan + 24 L-methionine + 81 L-leucine + 40 L-valine + 36 L-isoleucine + 54 L-lysine + 23 L-proline + 12 L-histidine + 24 L-phenylalanine + 11 L-tyrosine  (cytoplasm)

15817. KLMA_20081 folding into c
   KLMA 20081 peptide -> KLMA 20081 folding  (cytoplasm)

15818. KLMA_20081 Misfolding
   KLMA 20081 folding -> KLMA 20081 misfolding  (cytoplasm)

15819. KLMA_20081 Misfolding
   KLMA 20081 misfolding -> KLMA 20081 subunit  (cytoplasm)

15820. r_KLMA_20081_subunit_degradation
   1279 ATP + 1279 H2O + KLMA 20081 subunit -> 1279 H+ + 1279 ADP + 1279 phosphate + 33 L-glycine + 90 L-serine + 71 L-glutamate + 40 L-glutamine + 63 L-aspartate + 58 L-alanine + 62 L-asparagine + 34 L-arginine + 69 L-threonine + 6 L-cysteine + 9 L-tryptophan + 24 L-methionine + 120 L-leucine + 51 L-valine + 59 L-isoleucine + 74 L-lysine + 19 L-proline + 23 L-histidine + 55 L-phenylalanine + 25 L-tyrosine  (cytoplasm)

15821. KLMA_20264 folding into c
   KLMA 20264 peptide -> KLMA 20264 folding  (cytoplasm)

15822. KLMA_20264 Misfolding
   KLMA 20264 folding -> KLMA 20264 misfolding  (cytoplasm)

15823. KLMA_20264 Misfolding
   KLMA 20264 misfolding -> KLMA 20264 subunit  (cytoplasm)

15824. r_KLMA_20264_subunit_degradation
   2150 ATP + 2150 H2O + KLMA 20264 subunit -> 2150 H+ + 2150 ADP + 2150 phosphate + 62 L-glycine + 105 L-serine + 123 L-glutamate + 71 L-glutamine + 98 L-aspartate + 127 L-alanine + 114 L-asparagine + 52 L-arginine + 83 L-threonine + 12 L-cysteine + 13 L-tryptophan + 16 L-methionine + 196 L-leucine + 120 L-valine + 122 L-isoleucine + 115 L-lysine + 55 L-proline + 28 L-histidine + 73 L-phenylalanine + 70 L-tyrosine  (cytoplasm)

15825. KLMA_20353 signal peptide recognition
   KLMA 20353 peptide -> KLMA 20353 translocate 1  (cytoplasm)

15826. KLMA_20353 signal peptide recognition
   KLMA 20353 translocate 1 -> KLMA 20353 translocate 2  (cytoplasm)

15827. Biding of KLMA_20353-SRPC-SRC to the translocator SEC61C SRCPC and SRC dissociation
   2 H2O + 2 GTP + KLMA 20353 translocate 2 -> H+ + 2 phosphate + 2 GDP + KLMA 20353 translocate 3  (cytoplasm)

15828. Biding of KLMA_20353-SRPC-SRC to the translocator SEC61C alternative SRCPC and SRC dissociation
   2 H2O + 2 GTP + KLMA 20353 translocate 2 -> H+ + 2 phosphate + 2 GDP + KLMA 20353 translocate 3  (cytoplasm)

15829. KLMA_20382 signal peptide recognition
   KLMA 20382 peptide -> KLMA 20382 translocate 1  (cytoplasm)

15830. KLMA_20382 signal peptide recognition
   KLMA 20382 translocate 1 -> KLMA 20382 translocate 2  (cytoplasm)

15831. Biding of KLMA_20382-SRPC-SRC to the translocator SEC61C SRCPC and SRC dissociation
   2 H2O + 2 GTP + KLMA 20382 translocate 2 -> H+ + 2 phosphate + 2 GDP + KLMA 20382 translocate 3  (cytoplasm)

15832. Biding of KLMA_20382-SRPC-SRC to the translocator SEC61C alternative SRCPC and SRC dissociation
   2 H2O + 2 GTP + KLMA 20382 translocate 2 -> H+ + 2 phosphate + 2 GDP + KLMA 20382 translocate 3  (cytoplasm)

15833. KLMA_20391 folding into c
   KLMA 20391 peptide -> KLMA 20391 folding  (cytoplasm)

15834. KLMA_20391 Misfolding
   KLMA 20391 folding -> KLMA 20391 misfolding  (cytoplasm)

15835. KLMA_20391 Misfolding
   KLMA 20391 misfolding -> KLMA 20391 subunit  (cytoplasm)